A KEGG organism pathway
Organism: Pectobacterium parmentieri SCC3193 (Prokaryotes > Bacteria > Enterobacteria > Pectobacterium)
Projected from a reference pathway through KEGG orthologs, so not all of it need apply to this organism.

Genes:
- W5S_2766: Transcription-repair coupling factor [K03723; EC 5.6.2.4]
- W5S_3801: Excinuclease ABC, A subunit [K03701]
- W5S_2942: UvrABC system protein B [K03702]
- W5S_1458: UvrABC system protein C [K03703]
- W5S_4319: DNA helicase II [K03657; EC 5.6.2.4]
- W5S_1665: Putative helicase [K03657; EC 5.6.2.4]
- W5S_4699: DNA polymerase I [K02335; EC 2.7.7.7]
- W5S_3699: DNA ligase [K01972; EC 6.5.1.2]
- W5S_4673: DNA ligase B [K01972; EC 6.5.1.2]

This pathway is Nucleotide excision repair - Pectobacterium parmentieri SCC3193.
KEGG pathway pec03420
Class: Genetic Information Processing > Replication and repair
